One subsystem of 1262870.0 (lanl/friendlyNets), a genome-scale metabolic model of Dialister sp. CAG:486: 11 reactions and 9 genes.
The model file names no subsystems; reactions are grouped by the subsystem or pathway that their identifiers have in BiGG, VMH, KEGG or MetaCyc, so a group may be only a fragment of its pathway.

- 2-Oxoglutarate + L-histidinol-phosphate <=> imidazole acetol-phosphate + L-Glutamate in the cytosol. 5-Amino-2-oxopentanoate:2-oxoglutarate aminotransferase (EC 2.6.1.9), encoded by CDA50135.1.
- ATP + PRPP => Phosphoribosyl-ATP + PPi + H+ in the cytosol. 1-(5-phospho-D-ribosyl)-ATP:diphosphate phospho-alpha-D-ribosyl-transferase (EC 2.4.2.17), encoded by CDA50133.1.
- H2O + Phosphoribosyl-ATP => PPi + 2 H+ + Phosphoribosyl-AMP in the cytosol. Phosphoribosyl-ATP pyrophosphohydrolase (EC 3.6.1.31), encoded by CDA50140.1.
- Phosphoribosyl-AMP + H2O <=> phosphoribosylformiminoaicar-phosphate in the cytosol. 1-(5-phospho-D-ribosyl)-AMP 1,6-hydrolase (EC 3.5.4.19), encoded by CDA50140.1.
- H+ + phosphoribosylformiminoaicar-phosphate <=> phosphoribulosylformimino-AICAR-phosphate in the cytosol. N-(5'-Phospho-D-ribosylformimino)-5-amino-1- (5''-phospho-D-ribosyl)-4-imidazolecarboxamide ketol-isomerase (EC 5.3.1.16), encoded by CDA50138.1.
- L-Glutamine + phosphoribulosylformimino-AICAR-phosphate => D-erythro-imidazol-glycerol-phosphate + L-Glutamate + 2 H+ + AICAR in the cytosol. Imidazole-glycerol-3-phosphate synthase (EC 2.4.2.-, 4.1.3.-, 4.3.2.10), encoded by CDA50137.1 or CDA50139.1.
- D-erythro-imidazol-glycerol-phosphate => H2O + imidazole acetol-phosphate in the cytosol. D-erythro-1-(Imidazol-4-yl)glycerol 3-phosphate hydro-lyase (EC 4.2.1.19), encoded by CDA50136.1.
- Imidazole acetaldehyde + H2O + NAD => 4-Imidazoleacetate + NADH + 2 H+ in the cytosol. Imidazole acetaldehyde:NAD+ oxidoreductase (EC 1.2.1.3), encoded by CDA50524.1.
- H2O + L-histidinol-phosphate => Phosphate + L-Histidinol in the cytosol. L-Histidinol-phosphate phosphohydrolase (EC 3.1.3.15), no gene assigned.
- L-Histidinol + NAD <=> L-Histidinal + NADH + H+ in the cytosol. L-Histidinol:NAD+ oxidoreductase (EC 1.1.1.23), encoded by CDA50134.1.
- H2O + NAD + L-Histidinal => L-Histidine + NADH + 2 H+ in the cytosol. L-Histidinal:NAD+ oxidoreductase (EC 1.1.1.23), encoded by CDA50134.1.

Genes: CDA50135.1, CDA50133.1, CDA50134.1, CDA50140.1, CDA50138.1, CDA50137.1, CDA50139.1, CDA50524.1, CDA50136.1

Subsystem: Histidine metabolism